pyridoxal 5'-phosphate salvage I in Klebsiella variicola
Subsystem of Klebsiella_variicola_Metacyc (JunGeng/Microbiota-D3), a genome-scale metabolic model of Klebsiella variicola. It holds 5 reactions and 3 genes.

1. pyridoxal kinase (PYRIDOXKIN-RXN), EC 2.7.1.35
   ATP + pyridoxal → ADP + H+ + pyridoxal 5'-phosphate  (system)
   Genes: WP_008804638.1 or WP_012540940.1

2. pyridoxal kinase;pyridoxamine kinase (PYRAMKIN-RXN), EC 2.7.1.35
   ATP + pyridoxamine → ADP + H+ + pyridoxamine 5'-phosphate  (system)
   Genes: WP_012540940.1

3. pyridoxamine 5'-phosphate oxidase;pyridoxine-5'-phosphate oxidase;pyridoxiamine 5'- phosphate oxidase (PMPOXI-RXN), EC 1.4.3.5
   oxygen + pyridoxamine 5'-phosphate + H2O → ammonium + hydrogen peroxide + pyridoxal 5'-phosphate  (system)
   Genes: WP_032731006.1

4. pyridoxine kinase;pyridoxal kinase (PNKIN-RXN), EC 2.7.1.35
   ATP + pyridoxine → ADP + H+ + pyridoxine 5'-phosphate  (system)
   Genes: WP_012540940.1

5. pyridoxine 5'-phosphate oxidase II;pyridoxine-5'-phosphate oxidase (PNPOXI-RXN), EC 1.4.3.5
   oxygen + pyridoxine 5'-phosphate → hydrogen peroxide + pyridoxal 5'-phosphate  (system)
   Genes: WP_032731006.1

Genes: WP_008804638.1, WP_012540940.1, WP_032731006.1